Pathway: Pentose and glucuronate interconversions - Nostoc sp. PCC 7107
KEGG pathway nos00040
Organism: Nostoc sp. PCC 7107 (Prokaryotes > Bacteria > Cyanobacteriota > Nostoc)
Projected from a reference pathway through KEGG orthologs, so not all of it need apply to this organism.
Class: Metabolism > Carbohydrate metabolism

Reactions:
- UDP-glucose <=> UDP-glucuronate. UDP-glucose + H2O + 2 NAD+ <=> UDP-glucuronate + 2 NADH + 2 H+ (R00286, EC 1.1.1.22). Catalysed by UDPglucose 6-dehydrogenase: Nos7107_2528.
- Xylitol <=> D-Xylulose. Xylitol + NAD+ <=> D-Xylulose + NADH + H+ (R01896, EC 1.1.1.14). Catalysed by L-iditol 2-dehydrogenase: Nos7107_0091, Nos7107_0307.
- D-Glucose 1-phosphate => UDP-glucose. UTP + D-Glucose 1-phosphate <=> Diphosphate + UDP-glucose (R00289, EC 2.7.7.9). Catalysed by UTP---glucose-1-phosphate uridylyltransferase: Nos7107_2317.
- 2,5-Dioxopentanoate => 2-Oxoglutarate. 2,5-Dioxopentanoate + NAD+ + H2O <=> 2-Oxoglutarate + NADH + H+ (R11768, EC 1.2.1.-). Catalysed by alpha-ketoglutaric semialdehyde dehydrogenase: Nos7107_2625.
- D-Ribulose 5-phosphate <=> D-Xylulose 5-phosphate (R01529, EC 5.1.3.1). Catalysed by ribulose-phosphate 3-epimerase: Nos7107_4187.
- D-Ribulose <=> D-Ribulose 5-phosphate. ATP + D-Ribulose <=> ADP + D-Ribulose 5-phosphate (R01526, EC 2.7.1.47). Catalysed by D-ribulokinase: Nos7107_4598.
